Terpenoid backbone biosynthesis in Thioflavicoccus mobilis 8321
Subsystem of KBase model GCF_000327045.1, a genome-scale metabolic model of Thioflavicoccus mobilis 8321. It holds 13 reactions and 10 genes.
The model file names no subsystems; reactions are grouped by the subsystem or pathway that their identifiers have in BiGG, VMH, KEGG or MetaCyc, so a group may be only a fragment of its pathway.

1. dimethyallyl diphosphate:NADP+ oxidoreductase, EC 1.17.1.2
   NADPH + H+ + 1-Hydroxy-2-methyl-2-butenyl 4-diphosphate => H2O + NADP + DMAPP  (cytosol)
   Genes: THIMO_RS11920

2. Isopentenyl-diphosphate delta3-delta2-isomerase, EC 5.3.3.2
   Isopentenyldiphosphate <=> DMAPP  (cytosol)
   Genes: THIMO_RS04225

3. Dimethylallyl-diphosphate:isopentenyl-diphosphate, EC 2.5.1.1
   Isopentenyldiphosphate + DMAPP => PPi + H+ + Geranyldiphosphate  (cytosol)
   Genes: THIMO_RS14310 and THIMO_RS06285 and THIMO_RS08515

4. Geranyl-diphosphate:isopentenyl-diphosphate geranyltrans-transferase, EC 2.5.1.10
   Isopentenyldiphosphate + Geranyldiphosphate => PPi + H+ + Farnesyldiphosphate  (cytosol)
   Genes: THIMO_RS14310 and THIMO_RS06285 and THIMO_RS08515

5. trans,trans-Farnesyl-diphosphate:isopentenyl-diphosphate farnesyltranstransferase, EC 2.5.1.29
   Isopentenyldiphosphate + Farnesyldiphosphate => PPi + H+ + Geranylgeranyl diphosphate  (cytosol)
   Genes: THIMO_RS06285 or THIMO_RS14310

6. Undecaprenyl diphosphate synthase, EC 2.5.1.31
   8 Isopentenyldiphosphate + Farnesyldiphosphate <=> 8 PPi + 8 H+ + Bactoprenyl diphosphate  (cytosol)
   Genes: THIMO_RS03465

7. 1-Deoxy-D-xylulose-5-phosphate isomeroreductase, EC 1.1.1.267
   NADP + 2-C-methyl-D-erythritol4-phosphate <=> NADPH + H+ + 1-deoxy-D-xylulose5-phosphate  (cytosol)
   Genes: THIMO_RS03475

8. 1-hydroxy-2-methyl-2-(E)-butenyl 4-diphosphate reductase (dmpp), EC 1.17.1.2
   NADH + H+ + 1-Hydroxy-2-methyl-2-butenyl 4-diphosphate => H2O + NAD + DMAPP  (cytosol)
   Genes: THIMO_RS11920

9. isopentenyl-diphosphate:NAD+ oxidoreductase, EC 1.17.1.2
   NADH + H+ + 1-Hydroxy-2-methyl-2-butenyl 4-diphosphate => H2O + NAD + Isopentenyldiphosphate  (cytosol)
   Genes: THIMO_RS11920

10. CTP: 2-C-Methyl-D-erythritol 4-phosphate cytidylyltransferase, EC 2.7.7.60
   CTP + 2-C-methyl-D-erythritol4-phosphate <=> PPi + 4--cytidine5-diphospho-2-C-methyl-D-erythritol  (cytosol)
   Genes: THIMO_RS06345

11. ATP:4-(Cytidine 5'-diphospho)-2-C-methyl-D-erythritol 2-phosphotransferase, EC 2.7.1.148
   ATP + 4--cytidine5-diphospho-2-C-methyl-D-erythritol <=> ADP + H+ + 2-phospho-4--cytidine5-diphospho-2-C-methyl-D-erythritol  (cytosol)
   Genes: THIMO_RS14885

12. 2-Phospho-4-(cytidine 5'-diphospho)-2-C-methyl-D-erythritol CMP-lyase (cyclizing), EC 4.6.1.12
   2-phospho-4--cytidine5-diphospho-2-C-methyl-D-erythritol <=> CMP + 2-C-methyl-D-erythritol2-4-cyclodiphosphate  (cytosol)
   Genes: THIMO_RS06350

13. isopentenyl-diphosphate:NAD(P)+ oxidoreductase, EC 1.17.1.2
   NADPH + H+ + 1-Hydroxy-2-methyl-2-butenyl 4-diphosphate => H2O + NADP + Isopentenyldiphosphate  (cytosol)
   Genes: THIMO_RS11920